Pyruvate metabolism in an organism or community that the file does not name
Subsystem of ModelinRefCondition_peptido_syn (SystemsBioinformatics/cbmpy), a genome-scale metabolic model of an organism or community that the file does not name. It holds 5 reactions.
The model file names no subsystems; reactions are grouped by the subsystem or pathway that their identifiers have in BiGG, VMH, KEGG or MetaCyc, so a group may be only a fragment of its pathway.

reaction | equation | compartment | EC | gene rule | PMID
LALDO: D-Lactaldehyde_NAD+ oxidoreductase (glutathione-formylating) | NAD+ + Reduced glutathione + D-Lactaldehyde ⇌ H+ + NADH + (R)-S-Lactoylglutathione | cytosol | - | - | -
LDH_D: D-lactate dehydrogenase | NAD+ + D-Lactate ⇌ H+ + NADH + Pyruvate | cytosol | 1.1.1.28 | - | -
ACKr: acetate kinase | ATP + Acetate ⇌ ADP + Acetyl phosphate | cytosol | 2.7.2.1, 2.7.2.15 | - | -
PTAr: phosphotransacetylase | Acetyl-CoA + Phosphate ⇌ CoA + Acetyl phosphate | cytosol | 2.3.1.8 | - | -
ACS: acetyl-CoA synthetase | ATP + CoA + Acetate → Diphosphate + Acetyl-CoA + AMP | cytosol | 6.2.1.1 | - | -